# Vitamin B6 metabolism - Corynebacterium sp. NML98-0116
KEGG pathway corn00750
Organism: Corynebacterium sp. NML98-0116 (Prokaryotes > Bacteria > Actinomycetota > Corynebacterium)
Projected from a reference pathway through KEGG orthologs, so not all of it need apply to this organism.
Only part of this genome's gene assignments is listed here.
Class: Metabolism > Metabolism of cofactors and vitamins

## Reactions
  2-Oxo-3-hydroxy-4-phosphobutanoate <=> O-Phospho-4-hydroxy-L-threonine. O-Phospho-4-hydroxy-L-threonine + 2-Oxoglutarate <=> 2-Oxo-3-hydroxy-4-phosphobutanoate + L-Glutamate (R05085, EC 2.6.1.52). Catalysed by phosphoserine aminotransferase: BJP05_07375.
  D-Ribose 5-phosphate + D-Glyceraldehyde 3-phosphate + L-Glutamine => Pyridoxal phosphate. D-Ribose 5-phosphate + D-Glyceraldehyde 3-phosphate + L-Glutamine <=> Pyridoxal phosphate + L-Glutamate + 3 H2O + Orthophosphate (R10089, EC 4.3.3.6). Catalysed by pyridoxal 5'-phosphate synthase pdxS subunit: BJP05_05110.
  O-Phospho-4-hydroxy-L-threonine => 4-Hydroxy-L-threonine. O-Phospho-4-hydroxy-L-threonine + H2O <=> 4-Hydroxy-L-threonine + Orthophosphate (R05086, EC 4.2.3.1). Catalysed by threonine synthase: BJP05_03275.
  Pyridoxal => Pyridoxal phosphate. ATP + Pyridoxal <=> ADP + Pyridoxal phosphate (R00174, EC 2.7.1.35). Catalysed by pyridoxine kinase: BJP05_02810.
  Pyridoxine => Pyridoxine phosphate. ATP + Pyridoxine <=> ADP + Pyridoxine phosphate (R01909, EC 2.7.1.35). Catalysed by pyridoxine kinase: BJP05_02810.
  Pyridoxamine => Pyridoxamine phosphate. ATP + Pyridoxamine <=> ADP + Pyridoxamine phosphate (R02493, EC 2.7.1.35). Catalysed by pyridoxine kinase: BJP05_02810.
